Lactobacillus crispatus FB077-07 (Tjmoutinho/Lactobacillus): Cysteine and methionine metabolism
Organism: Lactobacillus crispatus
5 reactions and 6 genes.
The model file names no subsystems; reactions are grouped by the subsystem or pathway that their identifiers have in BiGG, VMH, KEGG or MetaCyc, so a group may be only a fragment of its pathway.

1. Methylthioadenosine methylthioribohydrolase (rxn01021_c), EC 3.2.2.16, 3.2.2.9
   H2O + 5-Methylthioadenosine <-> Adenine + 5-Methylthio-D-ribose  (cytosol)
   Genes: 883092_._3_._peg_._992 and 883092_._3_._peg_._992

2. S-Adenosyl-L-homocysteine homocysteinylribohydrolase (rxn00143_c), EC 3.2.2.9
   H2O + S-Adenosyl-homocysteine <-> Adenine + S-Ribosylhomocysteine  (cytosol)
   Genes: 883092_._3_._peg_._992 and 883092_._3_._peg_._992

3. 3-Mercaptolactate:NAD+ oxidoreductase (rxn02228_c), EC 1.1.1.27
   NAD + 3-Mercaptolactate <-> NADH + H+ + Mercaptopyruvate  (cytosol)
   Genes: 883092_._3_._peg_._1388 or 883092_._3_._peg_._203 or 883092_._3_._peg_._634

4. S-Adenosyl-L-methionine:L-homocysteine S-methyltransferase (rxn00452_c), EC 2.1.1.10
   S-Adenosyl-L-methionine + Homocysteine -> S-Adenosyl-homocysteine + L-Methionine + H+  (cytosol)
   Genes: 883092_._3_._peg_._1508

5. ATP:L-methionine S-adenosyltransferase (rxn00126_c), EC 2.5.1.6
   H2O + ATP + L-Methionine -> Phosphate + PPi + S-Adenosyl-L-methionine + H+  (cytosol)
   Genes: 883092_._3_._peg_._477

Genes: 883092_._3_._peg_._992, 883092_._3_._peg_._1508, 883092_._3_._peg_._477, 883092_._3_._peg_._1388, 883092_._3_._peg_._203, 883092_._3_._peg_._634